One subsystem of Sinorhizobium_meliloti_1021 (zoey-rw/soil_microbe_GEMs), a genome-scale metabolic model of Sinorhizobium meliloti 1021: 5 reactions and 19 genes.
The model file names no subsystems; reactions are grouped by the subsystem or pathway that their identifiers have in BiGG, VMH, KEGG or MetaCyc, so a group may be only a fragment of its pathway.

- H+ + H2CO3 <-> H2O + CO2 in the cytoplasm. Carbonic acid hydro-lyase (EC 4.2.1.1), encoded by COBRAProtein1283 [smc04083].
- 3 NADH + 5 H+ + Nitrite -> 2 H2O + 3 NAD + NH3 in the cytoplasm. Nitrite reductase   NH3 (EC 1.7.1.4), encoded by COBRAProtein334 [smb20985] and COBRAProtein333 [smb20984].
- 16 H2O + 16 ATP + N2 + 4 Reducedferredoxin -> 16 ADP + 16 Phosphate + 6 H+ + 4 Oxidizedferredoxin + H2 + 2 Fixed ammonium in the cytoplasm. nitrogenase (EC 1.18.6.1), encoded by COBRAProtein65 [sma0825] and COBRAProtein66 [sma0827] and COBRAProtein67 [sma0829] and COBRAProtein64 [sma0822] and COBRAProtein63 [sma0819] and COBRAProtein92 [sma1211] and COBRAProtein91 [sma1210] and COBRAProtein62 [sma0814] and COBRAProtein79 [sma0873].
- H2O [extracellular] + Cytochrome c3+ [cytoplasm] + NO [extracellular] <-> 2 H+ [extracellular] + Nitrite [extracellular] + Cytochrome c2+ [cytoplasm]. Nitrite reductase   NO2 (EC 1.7.2.1), encoded by COBRAProtein104 [sma1250] and COBRAProtein103 [sma1247].
- 2 H+ [extracellular] + 2 Cytochrome c2+ [cytoplasm] + 2 NO [extracellular] <-> H2O [extracellular] + 2 Cytochrome c3+ [cytoplasm] + Nitrous oxide [extracellular]. Nitrous oxide reductase (EC 1.7.99.7), encoded by COBRAProtein108 [sma1276] and COBRAProtein107 [sma1273] and COBRAProtein106 [sma1272] and COBRAProtein105 [sma1269] and COBRAProtein109 [sma1279].

Subsystem: Nitrogen metabolism